One subsystem of GCA_023347275.1 (dienerlab/2026_strain_course), a genome-scale metabolic model of an organism or community that the file does not name: 3 reactions and 2 genes.

- 3-Hydroxypropanoyl-CoA <=> H2O + Acrylyl-CoA in the cytosol. 3-Hydroxypropionyl-CoA hydro-lyase (EC 4.2.1.116), no gene assigned.
- Acetyl-CoA + carboxybiotin => Malonyl-CoA + BIOT in the cytosol. Acetyl-CoA carbon-dioxide ligase (EC 2.1.3.15), encoded by CP094468_1_1841 and CP094468_1_1842.
- Acetyl-CoA + Carboxybiotin-carboxyl-carrier protein => Malonyl-CoA + Holo-[carboxylase] in the cytosol. Acetyl-CoA:carbon-dioxide ligase (ADP-forming) (EC 2.1.3.15), encoded by CP094468_1_1841 and CP094468_1_1842.

Genes: CP094468_1_1841, CP094468_1_1842

Subsystem: 3-hydroxypropanoate cycle